Metabolic pathways - Saprolegnia parasitica (part 1 of 8)
KEGG pathway spar01100
Organism: Saprolegnia parasitica (Eukaryotes > Protists > Stramenopiles > Oomycetes)
The steps and any description are KEGG's general ones. This genome's genes are matched to them by orthology.
Class: Pathway map

[Fatty acid biosynthesis, elongation (module M00083, complete in this genome)]
Step 1: Acetyl-[acyl-carrier protein] + Malonyl-[acyl-carrier protein] <=> Acetoacetyl-[acp]. Acetyl-[acyl-carrier protein] + Malonyl-[acyl-carrier protein] <=> Acetoacetyl-[acp] + CO2 + Acyl-carrier protein (R04355, EC 2.3.1.179, 2.3.1.86). Catalysed by fatty acid synthase subunit alpha, fungi type: SPRG_21373; 3-oxoacyl-[acyl-carrier-protein] synthase II: SPRG_14783.
Step 2: Acetoacetyl-[acp] <=> (3R)-3-Hydroxybutanoyl-[acyl-carrier protein]. (3R)-3-Hydroxybutanoyl-[acyl-carrier protein] + NADP+ <=> Acetoacetyl-[acp] + NADPH + H+ (R04533, EC 1.1.1.100, 2.3.1.86). Catalysed by 3-oxoacyl-[acyl-carrier protein] reductase: SPRG_06743; fatty acid synthase subunit alpha, fungi type: SPRG_21373.
Step 3: (3R)-3-Hydroxybutanoyl-[acyl-carrier protein] <=> But-2-enoyl-[acyl-carrier protein]. (3R)-3-Hydroxybutanoyl-[acyl-carrier protein] <=> But-2-enoyl-[acyl-carrier protein] + H2O (R04428, EC 2.3.1.86). Catalysed by fatty acid synthase subunit beta, fungi type: SPRG_21373.
Step 4: But-2-enoyl-[acyl-carrier protein] <=> Butyryl-[acp]. Butyryl-[acp] + NAD+ <=> But-2-enoyl-[acyl-carrier protein] + NADH + H+ (R04429, EC 1.3.1.9). Catalysed by enoyl-[acyl-carrier protein] reductase I: SPRG_20215. Alternatively: Butyryl-[acp] + NADP+ <=> But-2-enoyl-[acyl-carrier protein] + NADPH + H+ (R04430, EC 1.3.1.10, 2.3.1.86, 1.3.1.-). Catalysed by enoyl-[acyl-carrier protein] reductase I: SPRG_20215; fatty acid synthase subunit beta, fungi type: SPRG_21373; mitochondrial enoyl-[acyl-carrier protein] reductase / trans-2-enoyl-CoA reductase: SPRG_15716.
Step 5: Butyryl-[acp] + Malonyl-[acyl-carrier protein] <=> 3-Oxohexanoyl-[acp]. Butyryl-[acp] + Malonyl-[acyl-carrier protein] <=> 3-Oxohexanoyl-[acp] + CO2 + Acyl-carrier protein (R04952, EC 2.3.1.179, 2.3.1.86). Catalysed by fatty acid synthase subunit alpha, fungi type: SPRG_21373; 3-oxoacyl-[acyl-carrier-protein] synthase II: SPRG_14783.
Step 6: 3-Oxohexanoyl-[acp] <=> (3R)-3-Hydroxyhexanoyl-[acyl-carrier protein]. (3R)-3-Hydroxyhexanoyl-[acyl-carrier protein] + NADP+ <=> 3-Oxohexanoyl-[acp] + NADPH + H+ (R04953, EC 1.1.1.100, 2.3.1.86). Catalysed by 3-oxoacyl-[acyl-carrier protein] reductase: SPRG_06743; fatty acid synthase subunit alpha, fungi type: SPRG_21373.
Step 7: (3R)-3-Hydroxyhexanoyl-[acyl-carrier protein] <=> trans-Hex-2-enoyl-[acp]. (3R)-3-Hydroxyhexanoyl-[acyl-carrier protein] <=> trans-Hex-2-enoyl-[acp] + H2O (R04954, EC 2.3.1.86). Catalysed by fatty acid synthase subunit beta, fungi type: SPRG_21373.
Step 8: trans-Hex-2-enoyl-[acp] <=> Hexanoyl-[acp]. Hexanoyl-[acp] + NAD+ <=> trans-Hex-2-enoyl-[acp] + NADH + H+ (R04955, EC 1.3.1.9). Catalysed by enoyl-[acyl-carrier protein] reductase I: SPRG_20215. Alternatively: Hexanoyl-[acp] + NADP+ <=> trans-Hex-2-enoyl-[acp] + NADPH + H+ (R04956, EC 1.3.1.10, 2.3.1.86, 1.3.1.-). Catalysed by enoyl-[acyl-carrier protein] reductase I: SPRG_20215; fatty acid synthase subunit beta, fungi type: SPRG_21373; mitochondrial enoyl-[acyl-carrier protein] reductase / trans-2-enoyl-CoA reductase: SPRG_15716.
Step 9: Hexanoyl-[acp] + Malonyl-[acyl-carrier protein] <=> 3-Oxooctanoyl-[acp]. Hexanoyl-[acp] + Malonyl-[acyl-carrier protein] <=> 3-Oxooctanoyl-[acp] + CO2 + Acyl-carrier protein (R04957, EC 2.3.1.179, 2.3.1.86). Catalysed by fatty acid synthase subunit alpha, fungi type: SPRG_21373; 3-oxoacyl-[acyl-carrier-protein] synthase II: SPRG_14783.
Step 10: 3-Oxooctanoyl-[acp] <=> (3R)-3-Hydroxyoctanoyl-[acyl-carrier protein]. (3R)-3-Hydroxyoctanoyl-[acyl-carrier protein] + NADP+ <=> 3-Oxooctanoyl-[acp] + NADPH + H+ (R04536, EC 1.1.1.100, 2.3.1.86). Catalysed by 3-oxoacyl-[acyl-carrier protein] reductase: SPRG_06743; fatty acid synthase subunit alpha, fungi type: SPRG_21373.
Step 11: (3R)-3-Hydroxyoctanoyl-[acyl-carrier protein] <=> trans-Oct-2-enoyl-[acp]. (3R)-3-Hydroxyoctanoyl-[acyl-carrier protein] <=> trans-Oct-2-enoyl-[acp] + H2O (R04537, EC 2.3.1.86). Catalysed by fatty acid synthase subunit beta, fungi type: SPRG_21373.
Step 12: trans-Oct-2-enoyl-[acp] <=> Octanoyl-[acp]. Octanoyl-[acp] + NAD+ <=> trans-Oct-2-enoyl-[acp] + NADH + H+ (R04958, EC 1.3.1.9). Catalysed by enoyl-[acyl-carrier protein] reductase I: SPRG_20215. Alternatively: Octanoyl-[acp] + NADP+ <=> trans-Oct-2-enoyl-[acp] + NADPH + H+ (R04959, EC 1.3.1.10, 2.3.1.86, 1.3.1.-). Catalysed by enoyl-[acyl-carrier protein] reductase I: SPRG_20215; fatty acid synthase subunit beta, fungi type: SPRG_21373; mitochondrial enoyl-[acyl-carrier protein] reductase / trans-2-enoyl-CoA reductase: SPRG_15716.
Step 13: Octanoyl-[acp] + Malonyl-[acyl-carrier protein] <=> 3-Oxodecanoyl-[acp]. Octanoyl-[acp] + Malonyl-[acyl-carrier protein] <=> 3-Oxodecanoyl-[acp] + CO2 + Acyl-carrier protein (R04960, EC 2.3.1.179, 2.3.1.86). Catalysed by fatty acid synthase subunit alpha, fungi type: SPRG_21373; 3-oxoacyl-[acyl-carrier-protein] synthase II: SPRG_14783.
Step 14: 3-Oxodecanoyl-[acp] <=> (3R)-3-Hydroxydecanoyl-[acyl-carrier protein]. (3R)-3-Hydroxydecanoyl-[acyl-carrier protein] + NADP+ <=> 3-Oxodecanoyl-[acp] + NADPH (R04534, EC 1.1.1.100, 2.3.1.86). Catalysed by 3-oxoacyl-[acyl-carrier protein] reductase: SPRG_06743; fatty acid synthase subunit alpha, fungi type: SPRG_21373.
Step 15: (3R)-3-Hydroxydecanoyl-[acyl-carrier protein] <=> trans-Dec-2-enoyl-[acp]. (3R)-3-Hydroxydecanoyl-[acyl-carrier protein] <=> trans-Dec-2-enoyl-[acp] + H2O (R04535, EC 2.3.1.86). Catalysed by fatty acid synthase subunit beta, fungi type: SPRG_21373.
Step 16: trans-Dec-2-enoyl-[acp] <=> Decanoyl-[acp]. Decanoyl-[acp] + NAD+ <=> trans-Dec-2-enoyl-[acp] + NADH + H+ (R04961, EC 1.3.1.9). Catalysed by enoyl-[acyl-carrier protein] reductase I: SPRG_20215. Alternatively: Decanoyl-[acp] + NADP+ <=> trans-Dec-2-enoyl-[acp] + NADPH + H+ (R04962, EC 1.3.1.10, 2.3.1.86, 1.3.1.-). Catalysed by enoyl-[acyl-carrier protein] reductase I: SPRG_20215; fatty acid synthase subunit beta, fungi type: SPRG_21373; mitochondrial enoyl-[acyl-carrier protein] reductase / trans-2-enoyl-CoA reductase: SPRG_15716.
Step 17: Decanoyl-[acp] + Malonyl-[acyl-carrier protein] <=> 3-Oxododecanoyl-[acp]. Decanoyl-[acp] + Malonyl-[acyl-carrier protein] <=> 3-Oxododecanoyl-[acp] + CO2 + Acyl-carrier protein (R04963, EC 2.3.1.179, 2.3.1.86). Catalysed by fatty acid synthase subunit alpha, fungi type: SPRG_21373; 3-oxoacyl-[acyl-carrier-protein] synthase II: SPRG_14783.
Step 18: 3-Oxododecanoyl-[acp] <=> (3R)-3-Hydroxydodecanoyl-[acyl-carrier protein]. (3R)-3-Hydroxydodecanoyl-[acyl-carrier protein] + NADP+ <=> 3-Oxododecanoyl-[acp] + NADPH + H+ (R04964, EC 1.1.1.100, 2.3.1.86). Catalysed by 3-oxoacyl-[acyl-carrier protein] reductase: SPRG_06743; fatty acid synthase subunit alpha, fungi type: SPRG_21373.
Step 19: (3R)-3-Hydroxydodecanoyl-[acyl-carrier protein] <=> trans-Dodec-2-enoyl-[acp]. (3R)-3-Hydroxydodecanoyl-[acyl-carrier protein] <=> trans-Dodec-2-enoyl-[acp] + H2O (R04965, EC 2.3.1.86). Catalysed by fatty acid synthase subunit beta, fungi type: SPRG_21373.
Step 20: trans-Dodec-2-enoyl-[acp] <=> Dodecanoyl-[acyl-carrier protein]. Dodecanoyl-[acyl-carrier protein] + NAD+ <=> trans-Dodec-2-enoyl-[acp] + NADH + H+ (R04724, EC 1.3.1.9). Catalysed by enoyl-[acyl-carrier protein] reductase I: SPRG_20215. Alternatively: Dodecanoyl-[acyl-carrier protein] + NADP+ <=> trans-Dodec-2-enoyl-[acp] + NADPH + H+ (R04725, EC 1.3.1.10, 2.3.1.86, 1.3.1.-). Catalysed by enoyl-[acyl-carrier protein] reductase I: SPRG_20215; fatty acid synthase subunit beta, fungi type: SPRG_21373; mitochondrial enoyl-[acyl-carrier protein] reductase / trans-2-enoyl-CoA reductase: SPRG_15716.
Step 21: Dodecanoyl-[acyl-carrier protein] + Malonyl-[acyl-carrier protein] <=> 3-Oxotetradecanoyl-[acp]. Dodecanoyl-[acyl-carrier protein] + Malonyl-[acyl-carrier protein] <=> 3-Oxotetradecanoyl-[acp] + CO2 + Acyl-carrier protein (R04726, EC 2.3.1.179, 2.3.1.86). Catalysed by fatty acid synthase subunit alpha, fungi type: SPRG_21373; 3-oxoacyl-[acyl-carrier-protein] synthase II: SPRG_14783.
Step 22: 3-Oxotetradecanoyl-[acp] <=> (3R)-3-Hydroxytetradecanoyl-[acyl-carrier protein]. (3R)-3-Hydroxytetradecanoyl-[acyl-carrier protein] + NADP+ <=> 3-Oxotetradecanoyl-[acp] + NADPH + H+ (R04566, EC 1.1.1.100, 2.3.1.86). Catalysed by 3-oxoacyl-[acyl-carrier protein] reductase: SPRG_06743; fatty acid synthase subunit alpha, fungi type: SPRG_21373.
Step 23: (3R)-3-Hydroxytetradecanoyl-[acyl-carrier protein] <=> trans-Tetradec-2-enoyl-[acp]. (3R)-3-Hydroxytetradecanoyl-[acyl-carrier protein] <=> trans-Tetradec-2-enoyl-[acp] + H2O (R04568, EC 2.3.1.86). Catalysed by fatty acid synthase subunit beta, fungi type: SPRG_21373.
Step 24: trans-Tetradec-2-enoyl-[acp] <=> Tetradecanoyl-[acp]. Tetradecanoyl-[acp] + NAD+ <=> trans-Tetradec-2-enoyl-[acp] + NADH + H+ (R04966, EC 1.3.1.9). Catalysed by enoyl-[acyl-carrier protein] reductase I: SPRG_20215. Alternatively: Tetradecanoyl-[acp] + NADP+ <=> trans-Tetradec-2-enoyl-[acp] + NADPH + H+ (R04967, EC 1.3.1.10, 2.3.1.86, 1.3.1.-). Catalysed by enoyl-[acyl-carrier protein] reductase I: SPRG_20215; fatty acid synthase subunit beta, fungi type: SPRG_21373; mitochondrial enoyl-[acyl-carrier protein] reductase / trans-2-enoyl-CoA reductase: SPRG_15716.
Step 25: Tetradecanoyl-[acp] + Malonyl-[acyl-carrier protein] <=> 3-Oxohexadecanoyl-[acp]. Tetradecanoyl-[acp] + Malonyl-[acyl-carrier protein] <=> 3-Oxohexadecanoyl-[acp] + CO2 + Acyl-carrier protein (R04968, EC 2.3.1.179, 2.3.1.86). Catalysed by fatty acid synthase subunit alpha, fungi type: SPRG_21373; 3-oxoacyl-[acyl-carrier-protein] synthase II: SPRG_14783.
Step 26: 3-Oxohexadecanoyl-[acp] <=> (3R)-3-Hydroxypalmitoyl-[acyl-carrier protein]. (3R)-3-Hydroxypalmitoyl-[acyl-carrier protein] + NADP+ <=> 3-Oxohexadecanoyl-[acp] + NADPH + H+ (R04543, EC 1.1.1.100, 2.3.1.86). Catalysed by 3-oxoacyl-[acyl-carrier protein] reductase: SPRG_06743; fatty acid synthase subunit alpha, fungi type: SPRG_21373.
Step 27: (3R)-3-Hydroxypalmitoyl-[acyl-carrier protein] <=> trans-Hexadec-2-enoyl-[acp]. (3R)-3-Hydroxypalmitoyl-[acyl-carrier protein] <=> trans-Hexadec-2-enoyl-[acp] + H2O (R04544, EC 2.3.1.86). Catalysed by fatty acid synthase subunit beta, fungi type: SPRG_21373.
Step 28: trans-Hexadec-2-enoyl-[acp] <=> Hexadecanoyl-[acp]. Hexadecanoyl-[acp] + NAD+ <=> trans-Hexadec-2-enoyl-[acp] + NADH + H+ (R04969, EC 1.3.1.9). Catalysed by enoyl-[acyl-carrier protein] reductase I: SPRG_20215. Alternatively: Hexadecanoyl-[acp] + NADP+ <=> trans-Hexadec-2-enoyl-[acp] + NADPH + H+ (R04970, EC 1.3.1.10, 2.3.1.86, 1.3.1.-). Catalysed by enoyl-[acyl-carrier protein] reductase I: SPRG_20215; fatty acid synthase subunit beta, fungi type: SPRG_21373; mitochondrial enoyl-[acyl-carrier protein] reductase / trans-2-enoyl-CoA reductase: SPRG_15716.

[beta-Oxidation (module M00087, complete in this genome)]
Step 1: Palmitoyl-CoA <=> trans-Hexadec-2-enoyl-CoA. Palmitoyl-CoA + FAD <=> trans-Hexadec-2-enoyl-CoA + FADH2 (R01279, EC 1.3.3.6, 1.3.8.7). Catalysed by acyl-CoA oxidase: SPRG_00638, SPRG_04262, SPRG_07958, SPRG_11585, SPRG_11586, SPRG_18833; acyl-CoA dehydrogenase: SPRG_06982, SPRG_06986.
Step 2: trans-Hexadec-2-enoyl-CoA <=> (S)-3-Hydroxyhexadecanoyl-CoA. (S)-3-Hydroxyhexadecanoyl-CoA <=> trans-Hexadec-2-enoyl-CoA + H2O (R04738, EC 4.2.1.17). Catalysed by enoyl-CoA hydratase: SPRG_06729; enoyl-CoA hydratase / long-chain 3-hydroxyacyl-CoA dehydrogenase: SPRG_06557.
Step 3: (S)-3-Hydroxyhexadecanoyl-CoA <=> 3-Oxopalmitoyl-CoA. (S)-3-Hydroxyhexadecanoyl-CoA + NAD+ <=> 3-Oxopalmitoyl-CoA + NADH + H+ (R04737, EC 1.1.1.211, 1.1.1.35). Catalysed by 3-hydroxyacyl-CoA dehydrogenase: SPRG_01616; enoyl-CoA hydratase / long-chain 3-hydroxyacyl-CoA dehydrogenase: SPRG_06557.
Step 4: 3-Oxopalmitoyl-CoA <=> Tetradecanoyl-CoA + Acetyl-CoA. Tetradecanoyl-CoA + Acetyl-CoA <=> CoA + 3-Oxopalmitoyl-CoA (R03991, EC 2.3.1.16). Catalysed by acetyl-CoA acyltransferase 2: SPRG_15243; acetyl-CoA acyltransferase: SPRG_07368; acetyl-CoA acyltransferase 1: SPRG_04484.
Step 5: Tetradecanoyl-CoA <=> trans-Tetradec-2-enoyl-CoA. Tetradecanoyl-CoA + FAD <=> trans-Tetradec-2-enoyl-CoA + FADH2 (R03990, EC 1.3.3.6, 1.3.8.7). Catalysed by acyl-CoA oxidase: SPRG_00638, SPRG_04262, SPRG_07958, SPRG_11585, SPRG_11586, SPRG_18833; acyl-CoA dehydrogenase: SPRG_06982, SPRG_06986.
Step 6: trans-Tetradec-2-enoyl-CoA <=> (S)-3-Hydroxytetradecanoyl-CoA. (S)-3-Hydroxytetradecanoyl-CoA <=> trans-Tetradec-2-enoyl-CoA + H2O (R04740, EC 4.2.1.17). Catalysed by enoyl-CoA hydratase: SPRG_06729; enoyl-CoA hydratase / long-chain 3-hydroxyacyl-CoA dehydrogenase: SPRG_06557.
Step 7: (S)-3-Hydroxytetradecanoyl-CoA <=> 3-Oxotetradecanoyl-CoA. (S)-3-Hydroxytetradecanoyl-CoA + NAD+ <=> 3-Oxotetradecanoyl-CoA + NADH (R04739, EC 1.1.1.211, 1.1.1.35). Catalysed by 3-hydroxyacyl-CoA dehydrogenase: SPRG_01616; enoyl-CoA hydratase / long-chain 3-hydroxyacyl-CoA dehydrogenase: SPRG_06557.
Step 8: 3-Oxotetradecanoyl-CoA <=> Lauroyl-CoA + Acetyl-CoA. Lauroyl-CoA + Acetyl-CoA <=> CoA + 3-Oxotetradecanoyl-CoA (R03858, EC 2.3.1.16). Catalysed by acetyl-CoA acyltransferase 2: SPRG_15243; acetyl-CoA acyltransferase: SPRG_07368; acetyl-CoA acyltransferase 1: SPRG_04484.
Step 9: Lauroyl-CoA <=> 2-trans-Dodecenoyl-CoA. Lauroyl-CoA + FAD <=> 2-trans-Dodecenoyl-CoA + FADH2 (R03857, EC 1.3.3.6, 1.3.8.7). Catalysed by acyl-CoA oxidase: SPRG_00638, SPRG_04262, SPRG_07958, SPRG_11585, SPRG_11586, SPRG_18833; acyl-CoA dehydrogenase: SPRG_06982, SPRG_06986.
Step 10: 2-trans-Dodecenoyl-CoA <=> (S)-3-Hydroxydodecanoyl-CoA. (S)-3-Hydroxydodecanoyl-CoA <=> 2-trans-Dodecenoyl-CoA + H2O (R04170, EC 4.2.1.17). Catalysed by enoyl-CoA hydratase: SPRG_06729; enoyl-CoA hydratase / long-chain 3-hydroxyacyl-CoA dehydrogenase: SPRG_06557.
Step 11: (S)-3-Hydroxydodecanoyl-CoA <=> 3-Oxododecanoyl-CoA. (S)-3-Hydroxydodecanoyl-CoA + NAD+ <=> 3-Oxododecanoyl-CoA + NADH + H+ (R04741, EC 1.1.1.211, 1.1.1.35). Catalysed by 3-hydroxyacyl-CoA dehydrogenase: SPRG_01616; enoyl-CoA hydratase / long-chain 3-hydroxyacyl-CoA dehydrogenase: SPRG_06557.
Step 12: 3-Oxododecanoyl-CoA <=> Decanoyl-CoA + Acetyl-CoA. Decanoyl-CoA + Acetyl-CoA <=> CoA + 3-Oxododecanoyl-CoA (R04742, EC 2.3.1.16). Catalysed by acetyl-CoA acyltransferase 2: SPRG_15243; acetyl-CoA acyltransferase: SPRG_07368; acetyl-CoA acyltransferase 1: SPRG_04484.
Step 13: Decanoyl-CoA <=> trans-Dec-2-enoyl-CoA. Decanoyl-CoA + FAD <=> trans-Dec-2-enoyl-CoA + FADH2 (R04754, EC 1.3.3.6, 1.3.8.7). Catalysed by acyl-CoA oxidase: SPRG_00638, SPRG_04262, SPRG_07958, SPRG_11585, SPRG_11586, SPRG_18833; acyl-CoA dehydrogenase: SPRG_06982, SPRG_06986.
Step 14: trans-Dec-2-enoyl-CoA <=> (S)-Hydroxydecanoyl-CoA. (S)-Hydroxydecanoyl-CoA <=> trans-Dec-2-enoyl-CoA + H2O (R04744, EC 4.2.1.17). Catalysed by enoyl-CoA hydratase: SPRG_06729; enoyl-CoA hydratase / long-chain 3-hydroxyacyl-CoA dehydrogenase: SPRG_06557.
Step 15: (S)-Hydroxydecanoyl-CoA <=> 3-Oxodecanoyl-CoA. (S)-Hydroxydecanoyl-CoA + NAD+ <=> 3-Oxodecanoyl-CoA + NADH + H+ (R04743, EC 1.1.1.211, 1.1.1.35). Catalysed by 3-hydroxyacyl-CoA dehydrogenase: SPRG_01616; enoyl-CoA hydratase / long-chain 3-hydroxyacyl-CoA dehydrogenase: SPRG_06557.
Step 16: 3-Oxodecanoyl-CoA <=> Octanoyl-CoA + Acetyl-CoA. Octanoyl-CoA + Acetyl-CoA <=> CoA + 3-Oxodecanoyl-CoA (R03778, EC 2.3.1.16). Catalysed by acetyl-CoA acyltransferase 2: SPRG_15243; acetyl-CoA acyltransferase: SPRG_07368; acetyl-CoA acyltransferase 1: SPRG_04484.
Step 17: Octanoyl-CoA <=> trans-Oct-2-enoyl-CoA. Octanoyl-CoA + FAD <=> trans-Oct-2-enoyl-CoA + FADH2 (R03777, EC 1.3.3.6, 1.3.8.7). Catalysed by acyl-CoA oxidase: SPRG_00638, SPRG_04262, SPRG_07958, SPRG_11585, SPRG_11586, SPRG_18833; acyl-CoA dehydrogenase: SPRG_06982, SPRG_06986.
Step 18: trans-Oct-2-enoyl-CoA <=> (S)-3-Hydroxyoctanoyl-CoA. (S)-3-Hydroxyoctanoyl-CoA <=> trans-Oct-2-enoyl-CoA + H2O (R04746, EC 4.2.1.17). Catalysed by enoyl-CoA hydratase: SPRG_06729; enoyl-CoA hydratase / long-chain 3-hydroxyacyl-CoA dehydrogenase: SPRG_06557.
Step 19: (S)-3-Hydroxyoctanoyl-CoA <=> 3-Oxooctanoyl-CoA. (S)-3-Hydroxyoctanoyl-CoA + NAD+ <=> 3-Oxooctanoyl-CoA + NADH + H+ (R04745, EC 1.1.1.211, 1.1.1.35). Catalysed by 3-hydroxyacyl-CoA dehydrogenase: SPRG_01616; enoyl-CoA hydratase / long-chain 3-hydroxyacyl-CoA dehydrogenase: SPRG_06557.
Step 20: 3-Oxooctanoyl-CoA <=> Hexanoyl-CoA + Acetyl-CoA. Hexanoyl-CoA + Acetyl-CoA <=> CoA + 3-Oxooctanoyl-CoA (R04747, EC 2.3.1.16). Catalysed by acetyl-CoA acyltransferase 2: SPRG_15243; acetyl-CoA acyltransferase: SPRG_07368; acetyl-CoA acyltransferase 1: SPRG_04484.
Step 21: Hexanoyl-CoA <=> trans-Hex-2-enoyl-CoA. Hexanoyl-CoA + FAD <=> trans-Hex-2-enoyl-CoA + FADH2 (R04751, EC 1.3.3.6, 1.3.8.1, 1.3.8.5, 1.3.8.7). Catalysed by acyl-CoA oxidase: SPRG_00638, SPRG_04262, SPRG_07958, SPRG_11585, SPRG_11586, SPRG_18833; butyryl-CoA dehydrogenase: SPRG_09395; acyl-CoA dehydrogenase: SPRG_06982, SPRG_06986; short-chain 2-methylacyl-CoA dehydrogenase: SPRG_03679.
Step 22: trans-Hex-2-enoyl-CoA <=> (S)-Hydroxyhexanoyl-CoA. (S)-Hydroxyhexanoyl-CoA <=> trans-Hex-2-enoyl-CoA + H2O (R04749, EC 4.2.1.17). Catalysed by enoyl-CoA hydratase: SPRG_06729; enoyl-CoA hydratase / long-chain 3-hydroxyacyl-CoA dehydrogenase: SPRG_06557.
Step 23: (S)-Hydroxyhexanoyl-CoA <=> 3-Oxohexanoyl-CoA. (S)-Hydroxyhexanoyl-CoA + NAD+ <=> 3-Oxohexanoyl-CoA + NADH + H+ (R04748, EC 1.1.1.211, 1.1.1.35). Catalysed by 3-hydroxyacyl-CoA dehydrogenase: SPRG_01616; enoyl-CoA hydratase / long-chain 3-hydroxyacyl-CoA dehydrogenase: SPRG_06557.
Step 24: 3-Oxohexanoyl-CoA <=> Butanoyl-CoA + Acetyl-CoA. Acetyl-CoA + Butanoyl-CoA <=> CoA + 3-Oxohexanoyl-CoA (R01177, EC 2.3.1.16, 2.3.1.9). Catalysed by acetyl-CoA C-acetyltransferase: SPRG_00258, SPRG_11795, SPRG_21275; acetyl-CoA acyltransferase 2: SPRG_15243; acetyl-CoA acyltransferase: SPRG_07368; acetyl-CoA acyltransferase 1: SPRG_04484.
Step 25: Butanoyl-CoA <=> Crotonoyl-CoA. Butanoyl-CoA + FAD <=> FADH2 + Crotonoyl-CoA (R01175, EC 1.3.3.6, 1.3.8.1, 1.3.8.7). Catalysed by acyl-CoA oxidase: SPRG_00638, SPRG_04262, SPRG_07958, SPRG_11585, SPRG_11586, SPRG_18833; butyryl-CoA dehydrogenase: SPRG_09395; acyl-CoA dehydrogenase: SPRG_06982, SPRG_06986; short-chain 2-methylacyl-CoA dehydrogenase: SPRG_03679.
Step 26: Crotonoyl-CoA <=> (S)-3-Hydroxybutanoyl-CoA. (S)-3-Hydroxybutanoyl-CoA <=> Crotonoyl-CoA + H2O (R03026, EC 4.2.1.17). Catalysed by enoyl-CoA hydratase: SPRG_06729; enoyl-CoA hydratase / long-chain 3-hydroxyacyl-CoA dehydrogenase: SPRG_06557.
Step 27: (S)-3-Hydroxybutanoyl-CoA <=> Acetoacetyl-CoA. (S)-3-Hydroxybutanoyl-CoA + NAD+ <=> Acetoacetyl-CoA + NADH + H+ (R01975, EC 1.1.1.35). Catalysed by 3-hydroxyacyl-CoA dehydrogenase: SPRG_01616.
Step 28: Acetoacetyl-CoA <=> Acetyl-CoA. 2 Acetyl-CoA <=> CoA + Acetoacetyl-CoA (R00238, EC 2.3.1.16, 2.3.1.9). Catalysed by acetyl-CoA C-acetyltransferase: SPRG_00258, SPRG_11795, SPRG_21275; acetyl-CoA acyltransferase 2: SPRG_15243; acetyl-CoA acyltransferase: SPRG_07368; acetyl-CoA acyltransferase 1: SPRG_04484.

[Fatty acid elongation in mitochondria (module M00085, complete in this genome)]
Step 1: Acyl-CoA + Acetyl-CoA => 3-Oxoacyl-CoA. Acyl-CoA + Acetyl-CoA <=> CoA + 3-Oxoacyl-CoA (R00391, EC 2.3.1.16). Catalysed by acetyl-CoA acyltransferase 2: SPRG_15243; acetyl-CoA acyltransferase: SPRG_07368.
Step 2: 3-Oxoacyl-CoA => (3S)-3-Hydroxyacyl-CoA. (3S)-3-Hydroxyacyl-CoA + NAD+ <=> 3-Oxoacyl-CoA + NADH + H+ (R01778, EC 1.1.1.211, 1.1.1.35). Catalysed by 3-hydroxyacyl-CoA dehydrogenase: SPRG_01616; enoyl-CoA hydratase / long-chain 3-hydroxyacyl-CoA dehydrogenase: SPRG_06557.
Step 3: (3S)-3-Hydroxyacyl-CoA => trans-2,3-Dehydroacyl-CoA. (3S)-3-Hydroxyacyl-CoA <=> trans-2,3-Dehydroacyl-CoA + H2O (R02685, EC 4.2.1.17). Catalysed by enoyl-CoA hydratase: SPRG_06729; enoyl-CoA hydratase / long-chain 3-hydroxyacyl-CoA dehydrogenase: SPRG_06557.
Step 4: trans-2,3-Dehydroacyl-CoA => Acyl-CoA. Acyl-CoA + NADP+ <=> trans-2,3-Dehydroacyl-CoA + NADPH + H+ (R07162, EC 1.3.1.38). Catalysed by mitochondrial enoyl-[acyl-carrier protein] reductase / trans-2-enoyl-CoA reductase: SPRG_15716.
Step 5: From the substrate of step 1: Butanoyl-CoA + Acetyl-CoA <=> 3-Oxohexanoyl-CoA. Reaction R01177 (SPRG_00258, SPRG_11795, SPRG_21275, SPRG_15243, SPRG_07368, SPRG_04484), as in step 24 of module M00087.
Step 6: 3-Oxohexanoyl-CoA <=> (S)-Hydroxyhexanoyl-CoA. Reaction R04748 (SPRG_01616, SPRG_06557), as in step 23 of module M00087.
Step 7: (S)-Hydroxyhexanoyl-CoA <=> trans-Hex-2-enoyl-CoA. Reaction R04749 (SPRG_06729, SPRG_06557), as in step 22 of module M00087.
Step 8: trans-Hex-2-enoyl-CoA <=> Hexanoyl-CoA. trans-Hex-2-enoyl-CoA + NADPH + H+ <=> Hexanoyl-CoA + NADP+ (R06985, EC 1.3.1.38). Catalysed by mitochondrial enoyl-[acyl-carrier protein] reductase / trans-2-enoyl-CoA reductase: SPRG_15716.
Step 9: Hexanoyl-CoA + Acetyl-CoA <=> 3-Oxooctanoyl-CoA. Reaction R04747 (SPRG_15243, SPRG_07368, SPRG_04484), as in step 20 of module M00087.
Step 10: 3-Oxooctanoyl-CoA <=> (S)-3-Hydroxyoctanoyl-CoA. Reaction R04745 (SPRG_01616, SPRG_06557), as in step 19 of module M00087.
Step 11: (S)-3-Hydroxyoctanoyl-CoA <=> trans-Oct-2-enoyl-CoA. Reaction R04746 (SPRG_06729, SPRG_06557), as in step 18 of module M00087.
Step 12: trans-Oct-2-enoyl-CoA <=> Octanoyl-CoA. Octanoyl-CoA + NADP+ <=> trans-Oct-2-enoyl-CoA + NADPH + H+ (R03776, EC 1.3.1.38). Catalysed by mitochondrial enoyl-[acyl-carrier protein] reductase / trans-2-enoyl-CoA reductase: SPRG_15716.
Step 13: Octanoyl-CoA + Acetyl-CoA <=> 3-Oxodecanoyl-CoA. Reaction R03778 (SPRG_15243, SPRG_07368, SPRG_04484), as in step 16 of module M00087.
Step 14: 3-Oxodecanoyl-CoA <=> (S)-Hydroxydecanoyl-CoA. Reaction R04743 (SPRG_01616, SPRG_06557), as in step 15 of module M00087.
Step 15: (S)-Hydroxydecanoyl-CoA <=> trans-Dec-2-enoyl-CoA. Reaction R04744 (SPRG_06729, SPRG_06557), as in step 14 of module M00087.
Step 16: trans-Dec-2-enoyl-CoA <=> Decanoyl-CoA. Decanoyl-CoA + NADP+ <=> trans-Dec-2-enoyl-CoA + NADPH + H+ (R04753, EC 1.3.1.38). Catalysed by mitochondrial enoyl-[acyl-carrier protein] reductase / trans-2-enoyl-CoA reductase: SPRG_15716.
Step 17: Decanoyl-CoA + Acetyl-CoA <=> 3-Oxododecanoyl-CoA. Reaction R04742 (SPRG_15243, SPRG_07368, SPRG_04484), as in step 12 of module M00087.
Step 18: 3-Oxododecanoyl-CoA <=> (S)-3-Hydroxydodecanoyl-CoA. Reaction R04741 (SPRG_01616, SPRG_06557), as in step 11 of module M00087.
Step 19: (S)-3-Hydroxydodecanoyl-CoA <=> 2-trans-Dodecenoyl-CoA. Reaction R04170 (SPRG_06729, SPRG_06557), as in step 10 of module M00087.
Step 20: 2-trans-Dodecenoyl-CoA <=> Lauroyl-CoA. Lauroyl-CoA + NADP+ <=> 2-trans-Dodecenoyl-CoA + NADPH + H+ (R03856, EC 1.3.1.38). Catalysed by mitochondrial enoyl-[acyl-carrier protein] reductase / trans-2-enoyl-CoA reductase: SPRG_15716.
Step 21: Lauroyl-CoA + Acetyl-CoA <=> 3-Oxotetradecanoyl-CoA. Reaction R03858 (SPRG_15243, SPRG_07368, SPRG_04484), as in step 8 of module M00087.
Step 22: 3-Oxotetradecanoyl-CoA <=> (S)-3-Hydroxytetradecanoyl-CoA. Reaction R04739 (SPRG_01616, SPRG_06557), as in step 7 of module M00087.
Step 23: (S)-3-Hydroxytetradecanoyl-CoA <=> trans-Tetradec-2-enoyl-CoA. Reaction R04740 (SPRG_06729, SPRG_06557), as in step 6 of module M00087.
Step 24: trans-Tetradec-2-enoyl-CoA <=> Tetradecanoyl-CoA. Tetradecanoyl-CoA + NADP+ <=> trans-Tetradec-2-enoyl-CoA + NADPH + H+ (R03989, EC 1.3.1.38). Catalysed by mitochondrial enoyl-[acyl-carrier protein] reductase / trans-2-enoyl-CoA reductase: SPRG_15716.
Step 25: Tetradecanoyl-CoA + Acetyl-CoA <=> 3-Oxopalmitoyl-CoA. Reaction R03991 (SPRG_15243, SPRG_07368, SPRG_04484), as in step 4 of module M00087.
Step 26: 3-Oxopalmitoyl-CoA <=> (S)-3-Hydroxyhexadecanoyl-CoA. Reaction R04737 (SPRG_01616, SPRG_06557), as in step 3 of module M00087.
Step 27: (S)-3-Hydroxyhexadecanoyl-CoA <=> trans-Hexadec-2-enoyl-CoA. Reaction R04738 (SPRG_06729, SPRG_06557), as in step 2 of module M00087.
Step 28: trans-Hexadec-2-enoyl-CoA <=> Palmitoyl-CoA. Palmitoyl-CoA + NADP+ <=> trans-Hexadec-2-enoyl-CoA + NADPH + H+ (R01278, EC 1.3.1.38). Catalysed by mitochondrial enoyl-[acyl-carrier protein] reductase / trans-2-enoyl-CoA reductase: SPRG_15716.

[N-glycan precursor biosynthesis (module M00055, complete in this genome)]
Step 1: Dolichyl phosphate <=> N-Acetyl-D-glucosaminyldiphosphodolichol. UDP-N-acetyl-alpha-D-glucosamine + Dolichyl phosphate <=> UMP + N-Acetyl-D-glucosaminyldiphosphodolichol (R05969, EC 2.7.8.15). Catalysed by UDP-N-acetylglucosamine--dolichyl-phosphate N-acetylglucosaminephosphotransferase: SPRG_02115.
Step 2: N-Acetyl-D-glucosaminyldiphosphodolichol <=> N,N'-Chitobiosyldiphosphodolichol. UDP-N-acetyl-D-glucosamine + N-Acetyl-D-glucosaminyldiphosphodolichol <=> UDP + N,N'-Chitobiosyldiphosphodolichol (R05970, EC 2.4.1.141). Catalysed by beta-1,4-N-acetylglucosaminyltransferase: SPRG_08219; beta-1,4-N-acetylglucosaminyltransferase: SPRG_10891.
Step 3: N,N'-Chitobiosyldiphosphodolichol <=> (GlcNAc)2 (Man)1 (PP-Dol)1. GDP-D-mannose + N,N'-Chitobiosyldiphosphodolichol <=> GDP + G00003 (R05972, EC 2.4.1.142). Catalysed by beta-1,4-mannosyltransferase: SPRG_12416.
Step 4: (GlcNAc)2 (Man)1 (PP-Dol)1 <=> (GlcNAc)2 (Man)2 (PP-Dol)1. GDP-D-mannose + G00003 <=> GDP + G00004 (R05973, EC 2.4.1.132). Catalysed by alpha-1,3/alpha-1,6-mannosyltransferase: SPRG_01564.
Step 5: (GlcNAc)2 (Man)2 (PP-Dol)1 <=> (GlcNAc)2 (Man)3 (PP-Dol)1. GDP-D-mannose + G00004 <=> GDP + G00005 (R06238, EC 2.4.1.257). Catalysed by alpha-1,3/alpha-1,6-mannosyltransferase: SPRG_01564.
Step 6: (GlcNAc)2 (Man)3 (PP-Dol)1 <=> (GlcNAc)2 (Man)4 (PP-Dol)1. G00005 + GDP-D-mannose <=> G10526 + GDP (R06127, EC 2.4.1.131). Catalysed by alpha-1,2-mannosyltransferase: SPRG_13743.
Step 7: (GlcNAc)2 (Man)4 (PP-Dol)1 <=> (GlcNAc)2 (Man)5 (PP-Dol)1. G10526 + GDP-D-mannose <=> G00006 + GDP (R06128, EC 2.4.1.131). Catalysed by alpha-1,2-mannosyltransferase: SPRG_13743.
Step 8: (GlcNAc)2 (Man)5 (PP-Dol)1 <=> (GlcNAc)2 (Man)6 (PP-Dol)1. Dolichyl phosphate D-mannose + G00006 <=> Dolichyl phosphate + G10595 (R06258, EC 2.4.1.258). Catalysed by alpha-1,3-mannosyltransferase: SPRG_04773.
Step 9: (GlcNAc)2 (Man)6 (PP-Dol)1 <=> (GlcNAc)2 (Man)7 (PP-Dol)1. Dolichyl phosphate D-mannose + G10595 <=> Dolichyl phosphate + G10596 (R06259, EC 2.4.1.259). Catalysed by alpha-1,2-mannosyltransferase: SPRG_15755.
Step 10: (GlcNAc)2 (Man)7 (PP-Dol)1 <=> (GlcNAc)2 (Man)8 (PP-Dol)1. Dolichyl phosphate D-mannose + G10596 <=> Dolichyl phosphate + G10597 (R06260, EC 2.4.1.260). Catalysed by alpha-1,6-mannosyltransferase: SPRG_11694, SPRG_16521.
Step 11: (GlcNAc)2 (Man)8 (PP-Dol)1 <=> (GlcNAc)2 (Man)9 (PP-Dol)1. Dolichyl phosphate D-mannose + G10597 <=> Dolichyl phosphate + G00007 (R06261, EC 2.4.1.261). Catalysed by alpha-1,2-mannosyltransferase: SPRG_15755.
Step 12: From the substrate of step 1: Dolichyl phosphate <=> Dolichyl beta-D-glucosyl phosphate. UDP-glucose + Dolichyl phosphate <=> UDP + Dolichyl beta-D-glucosyl phosphate (R01005, EC 2.4.1.117). Catalysed by dolichyl-phosphate beta-glucosyltransferase: SPRG_13122.
Step 13: Dolichyl beta-D-glucosyl phosphate + (GlcNAc)2 (Man)9 (PP-Dol)1 <=> (Glc)1 (GlcNAc)2 (Man)9 (PP-Dol)1. Dolichyl D-glucosyl phosphate + G00007 <=> Dolichyl phosphate + G10598 (R06262, EC 2.4.1.267). Catalysed by alpha-1,3-glucosyltransferase: SPRG_04930.
Step 14: (Glc)1 (GlcNAc)2 (Man)9 (PP-Dol)1 <=> (Glc)2 (GlcNAc)2 (Man)9 (PP-Dol)1. Dolichyl D-glucosyl phosphate + G10598 <=> Dolichyl phosphate + G10599 (R06263, EC 2.4.1.265). Catalysed by alpha-1,3-glucosyltransferase: SPRG_07320.
Step 15: (Glc)2 (GlcNAc)2 (Man)9 (PP-Dol)1 <=> (Glc)3 (GlcNAc)2 (Man)9 (PP-Dol)1. Dolichyl D-glucosyl phosphate + G10599 <=> Dolichyl phosphate + G00008 (R06264, EC 2.4.1.256). Catalysed by alpha-1,2-glucosyltransferase: SPRG_10004.

[Citrate cycle (TCA cycle, Krebs cycle) (module M00009, complete in this genome)]
Step 1: Acetyl-CoA + Oxaloacetate <=> Citrate. Citrate + CoA <=> Acetyl-CoA + H2O + Oxaloacetate (R00351, EC 2.3.3.1). Catalysed by citrate synthase: SPRG_13131.
Step 2: Citrate <=> Isocitrate. Citrate <=> cis-Aconitate + H2O (R01325, EC 4.2.1.3). Catalysed by aconitate hydratase: SPRG_09816. Then: Isocitrate <=> cis-Aconitate + H2O (R01900, EC 4.2.1.3). Catalysed by aconitate hydratase: SPRG_09816. Alternatively: Citrate <=> Isocitrate (R01324, EC 4.2.1.3). Catalysed by aconitate hydratase: SPRG_09816.
Step 3: Isocitrate <=> 2-Oxoglutarate. Isocitrate + NADP+ <=> Oxalosuccinate + NADPH + H+ (R01899, EC 1.1.1.42). Catalysed by isocitrate dehydrogenase: SPRG_01402, SPRG_04567. Then: Oxalosuccinate <=> 2-Oxoglutarate + CO2 (R00268, EC 1.1.1.42). Catalysed by isocitrate dehydrogenase: SPRG_01402, SPRG_04567. Alternatively: Isocitrate + NADP+ <=> 2-Oxoglutarate + CO2 + NADPH + H+ (R00267, EC 1.1.1.42). Catalysed by isocitrate dehydrogenase: SPRG_01402, SPRG_04567.
Step 4: 2-Oxoglutarate + Enzyme N6-(lipoyl)lysine => [Dihydrolipoyllysine-residue succinyltransferase] S-succinyldihydrolipoyllysine. 2-Oxoglutarate + Thiamin diphosphate <=> 3-Carboxy-1-hydroxypropyl-ThPP + CO2 (R00621, EC 1.2.4.2). Catalysed by 2-oxoglutarate dehydrogenase E1 component: SPRG_04149, SPRG_18396, SPRG_21360. Then: 3-Carboxy-1-hydroxypropyl-ThPP + Enzyme N6-(lipoyl)lysine <=> [Dihydrolipoyllysine-residue succinyltransferase] S-succinyldihydrolipoyllysine + Thiamin diphosphate (R03316, EC 1.2.4.2). Catalysed by 2-oxoglutarate dehydrogenase E1 component: SPRG_04149, SPRG_18396, SPRG_21360. Alternatively: 2-Oxoglutarate + Enzyme N6-(lipoyl)lysine <=> [Dihydrolipoyllysine-residue succinyltransferase] S-succinyldihydrolipoyllysine + CO2 (R01700, EC 1.2.4.2). Catalysed by 2-oxoglutarate dehydrogenase E1 component: SPRG_04149, SPRG_18396, SPRG_21360.
Step 5: [Dihydrolipoyllysine-residue succinyltransferase] S-succinyldihydrolipoyllysine => Succinyl-CoA + Enzyme N6-(dihydrolipoyl)lysine. Succinyl-CoA + Enzyme N6-(dihydrolipoyl)lysine <=> CoA + [Dihydrolipoyllysine-residue succinyltransferase] S-succinyldihydrolipoyllysine (R02570, EC 2.3.1.61). Catalysed by 2-oxoglutarate dehydrogenase E2 component (dihydrolipoamide succinyltransferase): SPRG_03871, SPRG_04527.
Step 6: Enzyme N6-(dihydrolipoyl)lysine <=> Enzyme N6-(lipoyl)lysine. Enzyme N6-(dihydrolipoyl)lysine + NAD+ <=> Enzyme N6-(lipoyl)lysine + NADH + H+ (R07618, EC 1.8.1.4). Catalysed by dihydrolipoyl dehydrogenase: SPRG_09825.
Step 7: Succinyl-CoA <=> Succinate. GTP + Succinate + CoA <=> GDP + Orthophosphate + Succinyl-CoA (R00432, EC 6.2.1.4). Catalysed by succinyl-CoA synthetase alpha subunit: SPRG_12474; succinyl-CoA synthetase beta subunit: SPRG_09585. Alternatively: ITP + Succinate + CoA <=> IDP + Orthophosphate + Succinyl-CoA (R00727, EC 6.2.1.4). Catalysed by succinyl-CoA synthetase alpha subunit: SPRG_12474; succinyl-CoA synthetase beta subunit: SPRG_09585.
